Ubiquinone and other terpenoid-quinone biosynthesis in Actinomyces sp. ICM47
Subsystem of 936548.0 (lanl/friendlyNets), a genome-scale metabolic model of Actinomyces sp. ICM47. It holds 12 reactions and 8 genes.
The model file names no subsystems; reactions are grouped by the subsystem or pathway that their identifiers have in BiGG, VMH, KEGG or MetaCyc, so a group may be only a fragment of its pathway.

1. L-Tyrosine:2-oxoglutarate aminotransferase, EC 2.6.1.1, 2.6.1.5, 2.6.1.57
   2-Oxoglutarate + L-Tyrosine <=> L-Glutamate + p-hydroxyphenylpyruvate  (cytosol)
   Genes: EJG14626.1 or EJG15818.1

2. Chorismate hydroxymutase, EC 5.4.4.2, 5.4.99.6
   Chorismate <=> Isochorismate  (cytosol)
   Genes: EJG15028.1 or EJG15028.1

3. 2-succinyl-5-enolpyruvyl-6-hydroxy-3-cyclohexene-1-carboxylate synthase, EC 2.2.1.9
   Isochorismate + 2-Oxoglutarate + H+ => 2-Succinyl-5-enolpyruvyl-6-hydroxy-3-cyclohexene-1-carboxylate + CO2  (cytosol)
   Genes: EJG15035.1

4. 2-succinyl-6-hydroxy-2,4-cyclohexadiene-1-carboxylate synthase, EC 4.2.99.20
   2-Succinyl-5-enolpyruvyl-6-hydroxy-3-cyclohexene-1-carboxylate => Pyruvate + SHCHC  (cytosol)

5. (1R,6R)-6-hydroxy-2-succinylcyclohexa-2,4-diene-1-carboxylate hydrolyase (2-succinylbenzoate-forming), EC 4.2.1.113
   SHCHC => H2O + Succinylbenzoate  (cytosol)
   Genes: EJG15042.1

6. O-Succinylbenzoate:CoA ligase (AMP-forming), EC 6.2.1.26
   Succinylbenzoate + ATP + CoA => PPi + AMP + H+ + Succinylbenzoyl-CoA  (cytosol)
   Genes: EJG15038.1

7. 4-(2-carboxyphenyl)-4-oxobutanoyl-CoA dehydratase (cyclizing), EC 4.1.3.36
   H+ + Succinylbenzoyl-CoA => 1,4-Dihydroxy-2-naphthoyl-CoA + H2O  (cytosol)
   Genes: EJG15031.1

8. chorismate pyruvate-lyase (4-hydroxybenzoate-forming), EC 4.1.3.40
   Chorismate => 4-Hydroxybenzoate + Pyruvate  (cytosol)

9. all-trans-octaprenyl-diphosphate:4-hydroxybenzoate 3-octaprenyltransferase, EC 2.5.1.-, 2.5.1.39
   4-Hydroxybenzoate + Farnesylfarnesylgeraniol => 3-Octaprenyl-4-hydroxybenzoate + PPi + H+  (cytosol)

10. rxn03396, EC 1.14.13.-
   2-Octaprenyl-6-methoxyphenol + NADPH + O2 => H2O + NADP + H+ + 2-Octaprenyl-6-methoxy-1,4-benzoquinone  (cytosol)

11. rxn03397_c0, EC 2.1.1.201
   2-Octaprenyl-6-methoxy-1,4-benzoquinone + S-Adenosyl-L-methionine => 2-Octaprenyl-3-methyl-6-methoxy-1,4-benzoquinone + S-Adenosyl-homocysteine + H+  (cytosol)
   Genes: EJG15053.1

12. 2-Octaprenyl-3-methyl-6-methoxy-1,4-benzoquinone ,NADPH2:oxygen oxidoreductase, EC 1.14.13.-
   NADPH + O2 + H+ + 2-Octaprenyl-3-methyl-6-methoxy-1,4-benzoquinone => 2-Octaprenyl-3-methyl-5-hydroxy-6-methoxy-1,4-benzoquinone + H2O + NADP  (cytosol)